Path2Models BMID000000141397: Alanine, aspartate and glutamate metabolism
Organism: Syntrophothermus lipocalidus (strain DSM 12680 / TGB-C1)
22 reactions and 41 genes.
The model assigns no subsystems; reactions are grouped by the KEGG pathway of their KEGG reaction, so a group may be only a fragment of its pathway. Arrows are two-way because the pipeline did not curate directions.

1. 5-phosphoribosylamine:diphosphate phospho-alpha-D-ribosyltransferase (glutamate-amidating) (MNXR55597_i), EC 2.4.2.14
   H2O + L-glutamine zwitterion + 5-phosphoribosyl diphosphate <-> diphosphate(3-) + 5-phosphonato-D-ribosylaminium(1-) + L-glutamate  (intracellular)
   Genes: Slip_0602 or MetaCyc_GHUR_615_MONOMER
   KEGG R01072

2. hydrogen-carbonate:L-glutamine amido-ligase (ADP-forming, carbamate-phosphorylating) (MNXR33037_i), EC 6.3.5.5
   H2O + 2 ATP + L-glutamine zwitterion + bicarbonate <-> 2 H(+) + carbamoyl phosphate(2-) + 2 ADP + L-glutamate + phosphate  (intracellular)
   Genes: Slip_0173 or Slip_1313 or Slip_1561 or Slip_1577 or MetaCyc_GHUR_1335_MONOMER or MetaCyc_GHUR_1608_MONOMER or MetaCyc_GHUR_1592_MONOMER
   KEGG R00575

3. carbamoyl-phosphate:L-aspartate carbamoyltransferase (MNXR856_i), EC 2.1.3.2
   H(+) + N-carbamoyl-L-aspartate(2-) + phosphate <-> carbamoyl phosphate(2-) + L-aspartate(1-)  (intracellular)
   Genes: Slip_0838 or MetaCyc_GHUR_857_MONOMER
   KEGG R01397

4. IMP:L-aspartate ligase (GDP-forming) (MNXR54990_i), EC 6.3.4.4
   H(+) + IMP(2-) + L-aspartate(1-) + GTP <-> 2 H(+) + GDP(2-) + N(6)-(1,2-dicarboxylatoethyl)-AMP(4-) + phosphate  (intracellular)
   Genes: Slip_2343 or MetaCyc_GHUR_2398_MONOMER
   KEGG R01135

5. N6-(1,2-dicarboxyethyl)AMP AMP-lyase (fumarate-forming) (MNXR514_i), EC 4.3.2.2
   AMP + fumarate(2-) <-> N(6)-(1,2-dicarboxylatoethyl)-AMP(4-)  (intracellular)
   Genes: Slip_0597 or MetaCyc_GHUR_610_MONOMER
   KEGG R01083

6. L-aspartate:L-glutamine amido-ligase (AMP-forming) (MNXR33036_i), EC 6.3.5.4
   H2O + ATP + L-glutamine zwitterion + L-aspartate(1-) <-> H(+) + diphosphate(3-) + AMP + L-asparagine zwitterion + L-glutamate  (intracellular)
   Genes: Slip_1573 or Slip_2076 or Slip_2103 or MetaCyc_GHUR_1604_MONOMER
   KEGG R00578

7. L-aspartate:ammonia ligase (AMP-forming) (MNXR844_i), EC 6.3.1.1, 6.3.5.4
   H(+) + diphosphate(3-) + AMP + L-asparagine zwitterion <-> NH4(+) + ATP + L-aspartate(1-)  (intracellular)
   Genes: Slip_1573 or MetaCyc_GHUR_1604_MONOMER
   KEGG R00483

8. L-Aspartic acid:oxygen oxidoreductase (deaminating) (MNXR863_i), EC 1.4.3.15, 1.4.3.16, 1.4.3.2
   H2O + dioxygen + L-aspartate(1-) <-> NH4(+) + hydrogen peroxide + oxaloacetate  (intracellular)
   Genes: Slip_0140
   KEGG R00357

9. L-Aspartate ammonia-lyase (MNXR869_i), EC 3.5.1.38, 4.3.1.1
   NH4(+) + fumarate(2-) <-> L-aspartate(1-)  (intracellular)
   Genes: Slip_1575 or MetaCyc_GHUR_1606_MONOMER
   KEGG R00490

10. L-Citrulline:L-aspartate ligase (AMP-forming) (MNXR783_i), EC 6.3.4.5
   H(+) + diphosphate(3-) + AMP + (N(omega)-L-arginino)succinate(1-) <-> L-citrulline zwitterion + ATP + L-aspartate(1-)  (intracellular)
   Genes: Slip_2172 or MetaCyc_GHUR_2220_MONOMER
   KEGG R01954

11. L-Asparagine amidohydrolase (MNXR842_i), EC 3.5.1.1, 3.5.1.38, 3.5.5.4
   NH4(+) + L-aspartate(1-) <-> L-asparagine zwitterion + H2O  (intracellular)
   Genes: Slip_1573
   KEGG R00485

12. L-Aspartate:2-oxoglutarate aminotransferase (MNXR32641_i), EC 2.6.1.1
   oxaloacetate + L-glutamate <-> 2-oxoglutarate + L-aspartate(1-)  (intracellular)
   Genes: MetaCyc_GHUR_870_MONOMER
   KEGG R00355

13. L-Glutamate:NADP+ oxidoreductase (transaminating) (MNXR31609_i), EC 1.4.1.13
   H(+) + 2-oxoglutarate + L-glutamine zwitterion + NADPH <-> NADP(+) + 2 L-glutamate  (intracellular)
   Genes: Slip_2076 or Slip_2103 or Slip_1559 or Slip_1573 or MetaCyc_GHUR_2123_MONOMER or MetaCyc_GHUR_2150_MONOMER or MetaCyc_GHUR_1596_MONOMER
   KEGG R00114

14. L-glutamate:NAD+ oxidoreductase (transaminating) (MNXR31608_i), EC 1.4.1.14
   H(+) + NADH(2-) + 2-oxoglutarate + L-glutamine zwitterion <-> NAD(+) + 2 L-glutamate  (intracellular)
   Genes: Slip_2076 or Slip_2103 or Slip_1559 or Slip_1573 or MetaCyc_GHUR_2123_MONOMER or MetaCyc_GHUR_2150_MONOMER
   KEGG R00093

15. L-Glutamate:NADP+ oxidoreductase (deaminating) (MNXR33333_i), EC 1.4.1.13, 1.4.1.2, 1.4.1.3, 1.4.1.4
   H2O + NADP(+) + L-glutamate <-> H(+) + NH4(+) + 2-oxoglutarate + NADPH  (intracellular)
   Genes: Slip_1559 or Slip_2076 or Slip_2103 or MetaCyc_GHUR_2123_MONOMER or MetaCyc_GHUR_2150_MONOMER or MetaCyc_GHUR_1590_MONOMER or MetaCyc_GHUR_1596_MONOMER
   KEGG R00248

16. L-glutamate:NAD+ oxidoreductase (deaminating) (MNXR32818_i), EC 1.4.1.2, 1.4.1.3, 1.4.1.4
   H2O + NAD(+) + L-glutamate <-> H(+) + NADH(2-) + NH4(+) + 2-oxoglutarate  (intracellular)
   Genes: Slip_1559 or Slip_2076 or Slip_2103 or MetaCyc_GHUR_1590_MONOMER
   KEGG R00243

17. 4-aminobutanoate:2-oxoglutarate aminotransferase (MNXR30569_i), EC 2.6.1.19
   4-oxobutanoate + L-glutamate <-> 4-aminobutanoate + 2-oxoglutarate  (intracellular)
   Genes: MetaCyc_GHUR_2223_MONOMER
   KEGG R01648

18. L-Glutamate:ammonia ligase (ADP-forming) (MNXR32767_i), EC 6.3.1.2
   H(+) + L-glutamine zwitterion + ADP + phosphate <-> NH4(+) + ATP + L-glutamate  (intracellular)
   Genes: Slip_1083 or Slip_1567 or Slip_1569 or MetaCyc_GHUR_1600_MONOMER or MetaCyc_GHUR_1102_MONOMER or MetaCyc_GHUR_1598_MONOMER
   KEGG R00253

19. L-glutamine:D-fructose-6-phosphate isomerase (deaminating) (MNXR37162_i), EC 2.6.1.16
   L-glutamine zwitterion + beta-D-fructofuranose 6-phosphate(2-) <-> 2-ammonio-2-deoxy-D-glucopyranose 6-phosphate(1-) + L-glutamate  (intracellular)
   Genes: Slip_2135 or Slip_0497 or MetaCyc_GHUR_2182_MONOMER
   KEGG R00768

20. L-Glutamine amidohydrolase (MNXR32746_i), EC 1.4.1.13, 1.4.7.1, 3.5.1.2, 3.5.1.38, 4.3.3.6, 6.3.5.4, 6.3.5.5
   H2O + L-glutamine zwitterion <-> NH4(+) + L-glutamate  (intracellular)
   Genes: Slip_1083 or Slip_1567 or Slip_1569 or MetaCyc_GHUR_1335_MONOMER or MetaCyc_GHUR_1608_MONOMER or MetaCyc_GHUR_2123_MONOMER or MetaCyc_GHUR_2150_MONOMER or MetaCyc_GHUR_1592_MONOMER or MetaCyc_GHUR_1596_MONOMER or MetaCyc_GHUR_1604_MONOMER
   KEGG R00256

21. Carbon-dioxide:ammonia ligase (ADP-forming,carbamate-phosphorylating) (MNXR6370_i), EC 6.3.4.16
   3 H(+) + carbamoyl phosphate(2-) + 2 ADP + phosphate <-> CO(2) + NH4(+) + H2O + 2 ATP  (intracellular)
   Genes: MetaCyc_GHUR_1335_MONOMER or MetaCyc_GHUR_1608_MONOMER
   KEGG R00149

22. 2-(Nomega-L-arginino)succinate arginine-lyase (fumarate-forming) (MNXR782_i), EC 4.3.2.1
   L-argininium(1+) + fumarate(2-) <-> (N(omega)-L-arginino)succinate(1-)  (intracellular)
   Genes: MetaCyc_GHUR_2219_MONOMER
   KEGG R01086